AGORA2 Staphylococcus aureus M0770: Phenylalanine metabolism
Organism: Staphylococcus aureus M0770
11 reactions and 11 genes.

reaction | equation | compartment | EC | gene rule | PMID
3-deoxy-D-arabino-heptulosonate 7-phosphate synthetase | D-Erythrose 4-phosphate + H2O + Phosphoenolpyruvate → 2-Dehydro-3-deoxy-D-arabino-heptonate 7-phosphate + phosphate | cytosol | 4.1.2.15 | unknown genes and U3E_RS04505 | -
3-dehydroquinate synthase | 2-Dehydro-3-deoxy-D-arabino-heptonate 7-phosphate → 3-Dehydroquinate + phosphate | cytosol | 4.2.3.4 | U3E_RS16805 | -
3-dehydroquinate dehydratase, irreversible | 3-Dehydroquinate → 3-Dehydroshikimate + H2O | cytosol | 4.2.1.10 | U3E_RS13370 | -
shikimate dehydrogenase | 3-Dehydroshikimate + H+ + NADPH ⇌ NADP+ + Shikimate | cytosol | 1.1.1.25 | U3E_RS17705 | -
shikimate kinase | ATP + Shikimate → ADP + H+ + Shikimate 5-phosphate | cytosol | 2.7.1.71 | 1158696.3.2615_1.peg | -
3-phosphoshikimate 1-carboxyvinyltransferase | Phosphoenolpyruvate + Shikimate 5-phosphate ⇌ 5-O-(1-Carboxyvinyl)-3-phosphoshikimate + phosphate | cytosol | 2.5.1.19 | 1158696.3.2487_6.peg | -
chorismate synthase | 5-O-(1-Carboxyvinyl)-3-phosphoshikimate → chorismate + phosphate | cytosol | 4.2.3.5 | 1158696.3.2489.peg | -
chorismate mutase | chorismate → Prephenate | cytosol | 5.4.99.5 | 1158696.3.76_10.peg | -
L-arogenate:2-oxoglutarate aminotransferase | L-Arogenate + Oxaloacetate ⇌ L-aspartate + Prephenate | cytosol | 2.6.1.57 | 1158696.3.1714_17.peg or 1158696.3.272_21.peg | -
prephenate dehydratase | H+ + Prephenate → CO2 + H2O + keto-phenylpyruvate | cytosol | 4.2.1.51 | 1158696.3.251_13.peg | -
Phenylalanine Transaminase | 2-Oxoglutarate + L-phenylalanine ⇌ L-glutamate + keto-phenylpyruvate | cytosol | 2.6.1.1, 2.6.1.42, 2.6.1.5, 2.6.1.57, 2.6.1.58, 2.6.1.9 | 1158696.3.1714_17.peg or 1158696.3.272_21.peg | -